One subsystem of modelSbo (franciscozorrilla/Chalmers-iGEM2018), a genome-scale metabolic model of an organism or community that the file does not name: 216 reactions and 23 genes (part 2 of 2).

114. PI 4-P phosphatase (1-16:1, 2-18:1), Golgi membrane, EC 3.1.3.-
   H2O + 1-phosphatidyl-1D-myo-inositol 4-phosphate (1-16:1, 2-18:1) -> phosphate + 1-phosphatidyl-1D-myo-inositol (1-16:1, 2-18:1)  (Golgi membrane)
   Genes: KQC42816.1
   Note: Reaction included by getModelFromHomology

115. PI 3-P phosphatase (1-18:0, 2-18:1), Golgi membrane, EC 3.1.3.-
   H2O + 1-phosphatidyl-1D-myo-inositol 3-phosphate (1-18:0, 2-18:1) -> phosphate + 1-phosphatidyl-1D-myo-inositol (1-18:0, 2-18:1)  (Golgi membrane)
   Genes: KQC42816.1
   Note: Reaction included by getModelFromHomology

116. phosphatidylinositol 4-kinase (1-18:0, 2-18:1), Golgi membrane, EC 2.7.1.67
   ATP + 1-phosphatidyl-1D-myo-inositol (1-18:0, 2-18:1) -> H+ + ADP + 1-phosphatidyl-1D-myo-inositol 4-phosphate (1-18:0, 2-18:1)  (Golgi membrane)
   Genes: (KQC44627.1 and KQC41583.1) or KQC42389.1
   Note: Reaction included by getModelFromHomology

117. PI 4-P phosphatase (1-18:0, 2-18:1), Golgi membrane, EC 3.1.3.-
   H2O + 1-phosphatidyl-1D-myo-inositol 4-phosphate (1-18:0, 2-18:1) -> phosphate + 1-phosphatidyl-1D-myo-inositol (1-18:0, 2-18:1)  (Golgi membrane)
   Genes: KQC42816.1
   Note: Reaction included by getModelFromHomology

118. PI 3-P phosphatase (1-18:1, 2-18:1), Golgi membrane, EC 3.1.3.-
   H2O + 1-phosphatidyl-1D-myo-inositol 3-phosphate (1-18:1, 2-18:1) -> phosphate + 1-phosphatidyl-1D-myo-inositol (1-18:1, 2-18:1)  (Golgi membrane)
   Genes: KQC42816.1
   Note: Reaction included by getModelFromHomology

119. phosphatidylinositol 4-kinase (1-18:1, 2-18:1), Golgi membrane, EC 2.7.1.67
   ATP + 1-phosphatidyl-1D-myo-inositol (1-18:1, 2-18:1) -> H+ + ADP + 1-phosphatidyl-1D-myo-inositol 4-phosphate (1-18:1, 2-18:1)  (Golgi membrane)
   Genes: (KQC44627.1 and KQC41583.1) or KQC42389.1
   Note: Reaction included by getModelFromHomology

120. PI 4-P phosphatase (1-18:1, 2-18:1), Golgi membrane, EC 3.1.3.-
   H2O + 1-phosphatidyl-1D-myo-inositol 4-phosphate (1-18:1, 2-18:1) -> phosphate + 1-phosphatidyl-1D-myo-inositol (1-18:1, 2-18:1)  (Golgi membrane)
   Genes: KQC42816.1
   Note: Reaction included by getModelFromHomology

121. PI 3,5-P2 phosphatase (1-16:0, 2-16:1), cell envelope, EC 3.1.3.-, 3.1.3.36
   H2O + 1-phosphatidyl-1D-myo-inositol 3,5-bisphosphate (1-16:0, 2-16:1) -> 1-phosphatidyl-1D-myo-inositol 3-phosphate (1-16:0, 2-16:1) + phosphate  (cell envelope)
   Genes: KQC41046.1 or KQC41448.1
   Note: Reaction included by getModelFromHomology

122. PI 3-P phosphatase (1-16:0, 2-16:1), cell envelope, EC 3.1.3.-, 3.1.3.36
   H2O + 1-phosphatidyl-1D-myo-inositol 3-phosphate (1-16:0, 2-16:1) -> 1-phosphatidyl-1D-myo-inositol (1-16:0, 2-16:1) + phosphate  (cell envelope)
   Genes: KQC41046.1 or KQC41448.1
   Note: Reaction included by getModelFromHomology

123. phosphatidylinositol 4-kinase (1-16:0, 2-16:1), cell envelope, EC 2.7.1.67
   ATP + 1-phosphatidyl-1D-myo-inositol (1-16:0, 2-16:1) -> H+ + ADP + 1-phosphatidyl-1D-myo-inositol 4-phosphate (1-16:0, 2-16:1)  (cell envelope)
   Genes: KQC41583.1 or KQC42389.1 or KQC43062.1 or KQC43063.1
   Note: Reaction included by getModelFromHomology

124. PI 4-P 5-kinase (1-16:0, 2-16:1), cell envelope, EC 2.7.1.68
   ATP + 1-phosphatidyl-1D-myo-inositol 4-phosphate (1-16:0, 2-16:1) -> H+ + ADP + 1-phosphatidyl-1D-myo-inositol 4,5-bisphosphate (1-16:0, 2-16:1)  (cell envelope)
   Genes: KQC44772.1
   Note: Reaction included by getModelFromHomology

125. PI 4,5-P2 phosphatase (1-16:0, 2-16:1), cell envelope, EC 3.1.3.-, 3.1.3.36
   1-phosphatidyl-1D-myo-inositol 4,5-bisphosphate (1-16:0, 2-16:1) + H2O -> 1-phosphatidyl-1D-myo-inositol 4-phosphate (1-16:0, 2-16:1) + phosphate  (cell envelope)
   Genes: KQC41046.1 or KQC41448.1 or KQC43210.1
   Note: Reaction included by getModelFromHomology

126. PI 4-P phosphatase (1-16:0, 2-16:1), cell envelope, EC 3.1.3.-, 3.1.3.36
   1-phosphatidyl-1D-myo-inositol 4-phosphate (1-16:0, 2-16:1) + H2O -> 1-phosphatidyl-1D-myo-inositol (1-16:0, 2-16:1) + phosphate  (cell envelope)
   Genes: KQC41046.1 or KQC41448.1
   Note: Reaction included by getModelFromHomology

127. PI 3,5-P2 phosphatase (1-16:1, 2-16:1), cell envelope, EC 3.1.3.-, 3.1.3.36
   H2O + 1-phosphatidyl-1D-myo-inositol 3,5-bisphosphate (1-16:1, 2-16:1) -> phosphate + 1-phosphatidyl-1D-myo-inositol 3-phosphate (1-16:1, 2-16:1)  (cell envelope)
   Genes: KQC41046.1 or KQC41448.1
   Note: Reaction included by getModelFromHomology

128. PI 3-P phosphatase (1-16:1, 2-16:1), cell envelope, EC 3.1.3.-, 3.1.3.36
   H2O + 1-phosphatidyl-1D-myo-inositol 3-phosphate (1-16:1, 2-16:1) -> 1-phosphatidyl-1D-myo-inositol (1-16:1, 2-16:1) + phosphate  (cell envelope)
   Genes: KQC41046.1 or KQC41448.1
   Note: Reaction included by getModelFromHomology

129. phosphatidylinositol 4-kinase (1-16:1, 2-16:1), cell envelope, EC 2.7.1.67
   ATP + 1-phosphatidyl-1D-myo-inositol (1-16:1, 2-16:1) -> H+ + ADP + 1-phosphatidyl-1D-myo-inositol 4-phosphate (1-16:1, 2-16:1)  (cell envelope)
   Genes: KQC41583.1 or KQC42389.1 or KQC43062.1 or KQC43063.1
   Note: Reaction included by getModelFromHomology

130. PI 4-P 5-kinase (1-16:1, 2-16:1), cell envelope, EC 2.7.1.68
   ATP + 1-phosphatidyl-1D-myo-inositol 4-phosphate (1-16:1, 2-16:1) -> H+ + ADP + 1-phosphatidyl-1D-myo-inositol 4,5-bisphosphate (1-16:1, 2-16:1)  (cell envelope)
   Genes: KQC44772.1
   Note: Reaction included by getModelFromHomology

131. PI 4,5-P2 phosphatase (1-16:1, 2-16:1), cell envelope, EC 3.1.3.-, 3.1.3.36
   1-phosphatidyl-1D-myo-inositol 4,5-bisphosphate (1-16:1, 2-16:1) + H2O -> 1-phosphatidyl-1D-myo-inositol 4-phosphate (1-16:1, 2-16:1) + phosphate  (cell envelope)
   Genes: KQC41046.1 or KQC41448.1 or KQC43210.1
   Note: Reaction included by getModelFromHomology

132. PI 4-P phosphatase (1-16:1, 2-16:1), cell envelope, EC 3.1.3.-, 3.1.3.36
   1-phosphatidyl-1D-myo-inositol 4-phosphate (1-16:1, 2-16:1) + H2O -> 1-phosphatidyl-1D-myo-inositol (1-16:1, 2-16:1) + phosphate  (cell envelope)
   Genes: KQC41046.1 or KQC41448.1
   Note: Reaction included by getModelFromHomology

133. PI 3,5-P2 phosphatase (1-18:0, 2-16:1), cell envelope, EC 3.1.3.-, 3.1.3.36
   H2O + 1-phosphatidyl-1D-myo-inositol 3,5-bisphosphate (1-18:0, 2-16:1) -> phosphate + 1-phosphatidyl-1D-myo-inositol 3-phosphate (1-18:0, 2-16:1)  (cell envelope)
   Genes: KQC41046.1 or KQC41448.1
   Note: Reaction included by getModelFromHomology

134. PI 3-P phosphatase (1-18:0, 2-16:1), cell envelope, EC 3.1.3.-, 3.1.3.36
   H2O + 1-phosphatidyl-1D-myo-inositol 3-phosphate (1-18:0, 2-16:1) -> 1-phosphatidyl-1D-myo-inositol (1-18:0, 2-16:1) + phosphate  (cell envelope)
   Genes: KQC41046.1 or KQC41448.1
   Note: Reaction included by getModelFromHomology

135. phosphatidylinositol 4-kinase (1-18:0, 2-16:1), cell envelope, EC 2.7.1.67
   ATP + 1-phosphatidyl-1D-myo-inositol (1-18:0, 2-16:1) -> H+ + ADP + 1-phosphatidyl-1D-myo-inositol 4-phosphate (1-18:0, 2-16:1)  (cell envelope)
   Genes: KQC41583.1 or KQC42389.1 or KQC43062.1 or KQC43063.1
   Note: Reaction included by getModelFromHomology

136. PI 4-P 5-kinase (1-18:0, 2-16:1), cell envelope, EC 2.7.1.68
   ATP + 1-phosphatidyl-1D-myo-inositol 4-phosphate (1-18:0, 2-16:1) -> H+ + ADP + 1-phosphatidyl-1D-myo-inositol 4,5-bisphosphate (1-18:0, 2-16:1)  (cell envelope)
   Genes: KQC44772.1
   Note: Reaction included by getModelFromHomology

137. PI 4,5-P2 phosphatase (1-18:0, 2-16:1), cell envelope, EC 3.1.3.-, 3.1.3.36
   1-phosphatidyl-1D-myo-inositol 4,5-bisphosphate (1-18:0, 2-16:1) + H2O -> 1-phosphatidyl-1D-myo-inositol 4-phosphate (1-18:0, 2-16:1) + phosphate  (cell envelope)
   Genes: KQC41046.1 or KQC41448.1 or KQC43210.1
   Note: Reaction included by getModelFromHomology

138. PI 4-P phosphatase (1-18:0, 2-16:1), cell envelope, EC 3.1.3.-, 3.1.3.36
   1-phosphatidyl-1D-myo-inositol 4-phosphate (1-18:0, 2-16:1) + H2O -> 1-phosphatidyl-1D-myo-inositol (1-18:0, 2-16:1) + phosphate  (cell envelope)
   Genes: KQC41046.1 or KQC41448.1
   Note: Reaction included by getModelFromHomology

139. PI 3,5-P2 phosphatase (1-18:1, 2-16:1), cell envelope, EC 3.1.3.-, 3.1.3.36
   H2O + 1-phosphatidyl-1D-myo-inositol 3,5-bisphosphate (1-18:1, 2-16:1) -> phosphate + 1-phosphatidyl-1D-myo-inositol 3-phosphate (1-18:1, 2-16:1)  (cell envelope)
   Genes: KQC41046.1 or KQC41448.1
   Note: Reaction included by getModelFromHomology

140. PI 3-P phosphatase (1-18:1, 2-16:1), cell envelope, EC 3.1.3.-, 3.1.3.36
   H2O + 1-phosphatidyl-1D-myo-inositol 3-phosphate (1-18:1, 2-16:1) -> 1-phosphatidyl-1D-myo-inositol (1-18:1, 2-16:1) + phosphate  (cell envelope)
   Genes: KQC41046.1 or KQC41448.1
   Note: Reaction included by getModelFromHomology

141. phosphatidylinositol 4-kinase (1-18:1, 2-16:1), cell envelope, EC 2.7.1.67
   ATP + 1-phosphatidyl-1D-myo-inositol (1-18:1, 2-16:1) -> H+ + ADP + 1-phosphatidyl-1D-myo-inositol 4-phosphate (1-18:1, 2-16:1)  (cell envelope)
   Genes: KQC41583.1 or KQC42389.1 or KQC43062.1 or KQC43063.1
   Note: Reaction included by getModelFromHomology

142. PI 4-P 5-kinase (1-18:1, 2-16:1), cell envelope, EC 2.7.1.68
   ATP + 1-phosphatidyl-1D-myo-inositol 4-phosphate (1-18:1, 2-16:1) -> H+ + ADP + 1-phosphatidyl-1D-myo-inositol 4,5-bisphosphate (1-18:1, 2-16:1)  (cell envelope)
   Genes: KQC44772.1
   Note: Reaction included by getModelFromHomology

143. PI 4,5-P2 phosphatase (1-18:1, 2-16:1), cell envelope, EC 3.1.3.-, 3.1.3.36
   1-phosphatidyl-1D-myo-inositol 4,5-bisphosphate (1-18:1, 2-16:1) + H2O -> 1-phosphatidyl-1D-myo-inositol 4-phosphate (1-18:1, 2-16:1) + phosphate  (cell envelope)
   Genes: KQC41046.1 or KQC41448.1 or KQC43210.1
   Note: Reaction included by getModelFromHomology

144. PI 4-P phosphatase (1-18:1, 2-16:1), cell envelope, EC 3.1.3.-, 3.1.3.36
   1-phosphatidyl-1D-myo-inositol 4-phosphate (1-18:1, 2-16:1) + H2O -> 1-phosphatidyl-1D-myo-inositol (1-18:1, 2-16:1) + phosphate  (cell envelope)
   Genes: KQC41046.1 or KQC41448.1
   Note: Reaction included by getModelFromHomology

145. PI 3,5-P2 phosphatase (1-16:0, 2-18:1), cell envelope, EC 3.1.3.-, 3.1.3.36
   H2O + 1-phosphatidyl-1D-myo-inositol 3,5-bisphosphate (1-16:0, 2-18:1) -> phosphate + 1-phosphatidyl-1D-myo-inositol 3-phosphate (1-16:0, 2-18:1)  (cell envelope)
   Genes: KQC41046.1 or KQC41448.1
   Note: Reaction included by getModelFromHomology

146. PI 3-P phosphatase (1-16:0, 2-18:1), cell envelope, EC 3.1.3.-, 3.1.3.36
   H2O + 1-phosphatidyl-1D-myo-inositol 3-phosphate (1-16:0, 2-18:1) -> 1-phosphatidyl-1D-myo-inositol (1-16:0, 2-18:1) + phosphate  (cell envelope)
   Genes: KQC41046.1 or KQC41448.1
   Note: Reaction included by getModelFromHomology

147. phosphatidylinositol 4-kinase (1-16:0, 2-18:1), cell envelope, EC 2.7.1.67
   ATP + 1-phosphatidyl-1D-myo-inositol (1-16:0, 2-18:1) -> H+ + ADP + 1-phosphatidyl-1D-myo-inositol 4-phosphate (1-16:0, 2-18:1)  (cell envelope)
   Genes: KQC41583.1 or KQC42389.1 or KQC43062.1 or KQC43063.1
   Note: Reaction included by getModelFromHomology

148. PI 4-P 5-kinase (1-16:0, 2-18:1), cell envelope, EC 2.7.1.68
   ATP + 1-phosphatidyl-1D-myo-inositol 4-phosphate (1-16:0, 2-18:1) -> H+ + ADP + 1-phosphatidyl-1D-myo-inositol 4,5-bisphosphate (1-16:0, 2-18:1)  (cell envelope)
   Genes: KQC44772.1
   Note: Reaction included by getModelFromHomology

149. PI 4,5-P2 phosphatase (1-16:0, 2-18:1), cell envelope, EC 3.1.3.-, 3.1.3.36
   1-phosphatidyl-1D-myo-inositol 4,5-bisphosphate (1-16:0, 2-18:1) + H2O -> 1-phosphatidyl-1D-myo-inositol 4-phosphate (1-16:0, 2-18:1) + phosphate  (cell envelope)
   Genes: KQC41046.1 or KQC41448.1 or KQC43210.1
   Note: Reaction included by getModelFromHomology

150. PI 4-P phosphatase (1-16:0, 2-18:1), cell envelope, EC 3.1.3.-, 3.1.3.36
   1-phosphatidyl-1D-myo-inositol 4-phosphate (1-16:0, 2-18:1) + H2O -> 1-phosphatidyl-1D-myo-inositol (1-16:0, 2-18:1) + phosphate  (cell envelope)
   Genes: KQC41046.1 or KQC41448.1
   Note: Reaction included by getModelFromHomology

151. PI 3,5-P2 phosphatase (1-16:1, 2-18:1), cell envelope, EC 3.1.3.-, 3.1.3.36
   H2O + 1-phosphatidyl-1D-myo-inositol 3,5-bisphosphate (1-16:1, 2-18:1) -> phosphate + 1-phosphatidyl-1D-myo-inositol 3-phosphate (1-16:1, 2-18:1)  (cell envelope)
   Genes: KQC41046.1 or KQC41448.1
   Note: Reaction included by getModelFromHomology

152. PI 3-P phosphatase (1-16:1, 2-18:1), cell envelope, EC 3.1.3.-, 3.1.3.36
   H2O + 1-phosphatidyl-1D-myo-inositol 3-phosphate (1-16:1, 2-18:1) -> 1-phosphatidyl-1D-myo-inositol (1-16:1, 2-18:1) + phosphate  (cell envelope)
   Genes: KQC41046.1 or KQC41448.1
   Note: Reaction included by getModelFromHomology

153. phosphatidylinositol 4-kinase (1-16:1, 2-18:1), cell envelope, EC 2.7.1.67
   ATP + 1-phosphatidyl-1D-myo-inositol (1-16:1, 2-18:1) -> H+ + ADP + 1-phosphatidyl-1D-myo-inositol 4-phosphate (1-16:1, 2-18:1)  (cell envelope)
   Genes: KQC41583.1 or KQC42389.1 or KQC43062.1 or KQC43063.1
   Note: Reaction included by getModelFromHomology

154. PI 4-P 5-kinase (1-16:1, 2-18:1), cell envelope, EC 2.7.1.68
   ATP + 1-phosphatidyl-1D-myo-inositol 4-phosphate (1-16:1, 2-18:1) -> H+ + ADP + 1-phosphatidyl-1D-myo-inositol 4,5-bisphosphate (1-16:1, 2-18:1)  (cell envelope)
   Genes: KQC44772.1
   Note: Reaction included by getModelFromHomology

155. PI 4,5-P2 phosphatase (1-16:1, 2-18:1), cell envelope, EC 3.1.3.-, 3.1.3.36
   1-phosphatidyl-1D-myo-inositol 4,5-bisphosphate (1-16:1, 2-18:1) + H2O -> 1-phosphatidyl-1D-myo-inositol 4-phosphate (1-16:1, 2-18:1) + phosphate  (cell envelope)
   Genes: KQC41046.1 or KQC41448.1 or KQC43210.1
   Note: Reaction included by getModelFromHomology

156. PI 4-P phosphatase (1-16:1, 2-18:1), cell envelope, EC 3.1.3.-, 3.1.3.36
   1-phosphatidyl-1D-myo-inositol 4-phosphate (1-16:1, 2-18:1) + H2O -> 1-phosphatidyl-1D-myo-inositol (1-16:1, 2-18:1) + phosphate  (cell envelope)
   Genes: KQC41046.1 or KQC41448.1
   Note: Reaction included by getModelFromHomology

157. PI 3,5-P2 phosphatase (1-18:0, 2-18:1), cell envelope, EC 3.1.3.-, 3.1.3.36
   H2O + 1-phosphatidyl-1D-myo-inositol 3,5-bisphosphate (1-18:0, 2-18:1) -> phosphate + 1-phosphatidyl-1D-myo-inositol 3-phosphate (1-18:0, 2-18:1)  (cell envelope)
   Genes: KQC41046.1 or KQC41448.1
   Note: Reaction included by getModelFromHomology

158. PI 3-P phosphatase (1-18:0, 2-18:1), cell envelope, EC 3.1.3.-, 3.1.3.36
   H2O + 1-phosphatidyl-1D-myo-inositol 3-phosphate (1-18:0, 2-18:1) -> 1-phosphatidyl-1D-myo-inositol (1-18:0, 2-18:1) + phosphate  (cell envelope)
   Genes: KQC41046.1 or KQC41448.1
   Note: Reaction included by getModelFromHomology

159. phosphatidylinositol 4-kinase (1-18:0, 2-18:1), cell envelope, EC 2.7.1.67
   ATP + 1-phosphatidyl-1D-myo-inositol (1-18:0, 2-18:1) -> H+ + ADP + 1-phosphatidyl-1D-myo-inositol 4-phosphate (1-18:0, 2-18:1)  (cell envelope)
   Genes: KQC41583.1 or KQC42389.1 or KQC43062.1 or KQC43063.1
   Note: Reaction included by getModelFromHomology

160. PI 4-P 5-kinase (1-18:0, 2-18:1), cell envelope, EC 2.7.1.68
   ATP + 1-phosphatidyl-1D-myo-inositol 4-phosphate (1-18:0, 2-18:1) -> H+ + ADP + 1-phosphatidyl-1D-myo-inositol 4,5-bisphosphate (1-18:0, 2-18:1)  (cell envelope)
   Genes: KQC44772.1
   Note: Reaction included by getModelFromHomology

161. PI 4,5-P2 phosphatase (1-18:0, 2-18:1), cell envelope, EC 3.1.3.-, 3.1.3.36
   1-phosphatidyl-1D-myo-inositol 4,5-bisphosphate (1-18:0, 2-18:1) + H2O -> 1-phosphatidyl-1D-myo-inositol 4-phosphate (1-18:0, 2-18:1) + phosphate  (cell envelope)
   Genes: KQC41046.1 or KQC41448.1 or KQC43210.1
   Note: Reaction included by getModelFromHomology

162. PI 4-P phosphatase (1-18:0, 2-18:1), cell envelope, EC 3.1.3.-, 3.1.3.36
   1-phosphatidyl-1D-myo-inositol 4-phosphate (1-18:0, 2-18:1) + H2O -> 1-phosphatidyl-1D-myo-inositol (1-18:0, 2-18:1) + phosphate  (cell envelope)
   Genes: KQC41046.1 or KQC41448.1
   Note: Reaction included by getModelFromHomology

163. PI 3,5-P2 phosphatase (1-18:1, 2-18:1), cell envelope, EC 3.1.3.-, 3.1.3.36
   H2O + 1-phosphatidyl-1D-myo-inositol 3,5-bisphosphate (1-18:1, 2-18:1) -> phosphate + 1-phosphatidyl-1D-myo-inositol 3-phosphate (1-18:1, 2-18:1)  (cell envelope)
   Genes: KQC41046.1 or KQC41448.1
   Note: Reaction included by getModelFromHomology

164. PI 3-P phosphatase (1-18:1, 2-18:1), cell envelope, EC 3.1.3.-, 3.1.3.36
   H2O + 1-phosphatidyl-1D-myo-inositol 3-phosphate (1-18:1, 2-18:1) -> 1-phosphatidyl-1D-myo-inositol (1-18:1, 2-18:1) + phosphate  (cell envelope)
   Genes: KQC41046.1 or KQC41448.1
   Note: Reaction included by getModelFromHomology

165. phosphatidylinositol 4-kinase (1-18:1, 2-18:1), cell envelope, EC 2.7.1.67
   ATP + 1-phosphatidyl-1D-myo-inositol (1-18:1, 2-18:1) -> H+ + ADP + 1-phosphatidyl-1D-myo-inositol 4-phosphate (1-18:1, 2-18:1)  (cell envelope)
   Genes: KQC41583.1 or KQC42389.1 or KQC43062.1 or KQC43063.1
   Note: Reaction included by getModelFromHomology

166. PI 4-P 5-kinase (1-18:1, 2-18:1), cell envelope, EC 2.7.1.68
   ATP + 1-phosphatidyl-1D-myo-inositol 4-phosphate (1-18:1, 2-18:1) -> H+ + ADP + 1-phosphatidyl-1D-myo-inositol 4,5-bisphosphate (1-18:1, 2-18:1)  (cell envelope)
   Genes: KQC44772.1
   Note: Reaction included by getModelFromHomology

167. PI 4,5-P2 phosphatase (1-18:1, 2-18:1), cell envelope, EC 3.1.3.-, 3.1.3.36
   1-phosphatidyl-1D-myo-inositol 4,5-bisphosphate (1-18:1, 2-18:1) + H2O -> 1-phosphatidyl-1D-myo-inositol 4-phosphate (1-18:1, 2-18:1) + phosphate  (cell envelope)
   Genes: KQC41046.1 or KQC41448.1 or KQC43210.1
   Note: Reaction included by getModelFromHomology

168. PI 4-P phosphatase (1-18:1, 2-18:1), cell envelope, EC 3.1.3.-, 3.1.3.36
   1-phosphatidyl-1D-myo-inositol 4-phosphate (1-18:1, 2-18:1) + H2O -> 1-phosphatidyl-1D-myo-inositol (1-18:1, 2-18:1) + phosphate  (cell envelope)
   Genes: KQC41046.1 or KQC41448.1
   Note: Reaction included by getModelFromHomology

169. PI 3,5-P2 phosphatase (1-16:0, 2-16:1), cytoplasm, EC 3.1.3.-, 3.1.3.36
   H2O + 1-phosphatidyl-1D-myo-inositol 3,5-bisphosphate (1-16:0, 2-16:1) -> phosphate + 1-phosphatidyl-1D-myo-inositol 3-phosphate (1-16:0, 2-16:1)  (cytoplasm)
   Genes: KQC41046.1 or KQC41448.1
   Note: Reaction included by getModelFromHomology

170. PI 3-P phosphatase (1-16:0, 2-16:1), cytoplasm, EC 3.1.3.-, 3.1.3.36, 3.1.3.64
   H2O + 1-phosphatidyl-1D-myo-inositol 3-phosphate (1-16:0, 2-16:1) -> phosphate + 1-phosphatidyl-1D-myo-inositol (1-16:0, 2-16:1)  (cytoplasm)
   Genes: KQC41046.1 or KQC41448.1 or KQC42874.1
   Note: Reaction included by getModelFromHomology

171. PI 3,5-P2 phosphatase (1-16:1, 2-16:1), cytoplasm, EC 3.1.3.-, 3.1.3.36
   H2O + 1-phosphatidyl-1D-myo-inositol 3,5-bisphosphate (1-16:1, 2-16:1) -> phosphate + 1-phosphatidyl-1D-myo-inositol 3-phosphate (1-16:1, 2-16:1)  (cytoplasm)
   Genes: KQC41046.1 or KQC41448.1
   Note: Reaction included by getModelFromHomology

172. PI 3-P phosphatase (1-16:1, 2-16:1), cytoplasm, EC 3.1.3.-, 3.1.3.36, 3.1.3.64
   H2O + 1-phosphatidyl-1D-myo-inositol 3-phosphate (1-16:1, 2-16:1) -> phosphate + 1-phosphatidyl-1D-myo-inositol (1-16:1, 2-16:1)  (cytoplasm)
   Genes: KQC41046.1 or KQC41448.1 or KQC42874.1
   Note: Reaction included by getModelFromHomology

173. PI 3,5-P2 phosphatase (1-18:0, 2-16:1), cytoplasm, EC 3.1.3.-, 3.1.3.36
   H2O + 1-phosphatidyl-1D-myo-inositol 3,5-bisphosphate (1-18:0, 2-16:1) -> phosphate + 1-phosphatidyl-1D-myo-inositol 3-phosphate (1-18:0, 2-16:1)  (cytoplasm)
   Genes: KQC41046.1 or KQC41448.1
   Note: Reaction included by getModelFromHomology

174. PI 3-P phosphatase (1-18:0, 2-16:1), cytoplasm, EC 3.1.3.-, 3.1.3.36, 3.1.3.64
   H2O + 1-phosphatidyl-1D-myo-inositol 3-phosphate (1-18:0, 2-16:1) -> phosphate + 1-phosphatidyl-1D-myo-inositol (1-18:0, 2-16:1)  (cytoplasm)
   Genes: KQC41046.1 or KQC41448.1 or KQC42874.1
   Note: Reaction included by getModelFromHomology

175. PI 3,5-P2 phosphatase (1-18:1, 2-16:1), cytoplasm, EC 3.1.3.-, 3.1.3.36
   H2O + 1-phosphatidyl-1D-myo-inositol 3,5-bisphosphate (1-18:1, 2-16:1) -> phosphate + 1-phosphatidyl-1D-myo-inositol 3-phosphate (1-18:1, 2-16:1)  (cytoplasm)
   Genes: KQC41046.1 or KQC41448.1
   Note: Reaction included by getModelFromHomology

176. PI 3-P phosphatase (1-18:1, 2-16:1), cytoplasm, EC 3.1.3.-, 3.1.3.36, 3.1.3.64
   H2O + 1-phosphatidyl-1D-myo-inositol 3-phosphate (1-18:1, 2-16:1) -> phosphate + 1-phosphatidyl-1D-myo-inositol (1-18:1, 2-16:1)  (cytoplasm)
   Genes: KQC41046.1 or KQC41448.1 or KQC42874.1
   Note: Reaction included by getModelFromHomology

177. PI 3,5-P2 phosphatase (1-16:0, 2-18:1), cytoplasm, EC 3.1.3.-, 3.1.3.36
   H2O + 1-phosphatidyl-1D-myo-inositol 3,5-bisphosphate (1-16:0, 2-18:1) -> phosphate + 1-phosphatidyl-1D-myo-inositol 3-phosphate (1-16:0, 2-18:1)  (cytoplasm)
   Genes: KQC41046.1 or KQC41448.1
   Note: Reaction included by getModelFromHomology

178. PI 3-P phosphatase (1-16:0, 2-18:1), cytoplasm, EC 3.1.3.-, 3.1.3.36, 3.1.3.64
   H2O + 1-phosphatidyl-1D-myo-inositol 3-phosphate (1-16:0, 2-18:1) -> phosphate + 1-phosphatidyl-1D-myo-inositol (1-16:0, 2-18:1)  (cytoplasm)
   Genes: KQC41046.1 or KQC41448.1 or KQC42874.1
   Note: Reaction included by getModelFromHomology

179. PI 3,5-P2 phosphatase (1-16:1, 2-18:1), cytoplasm, EC 3.1.3.-, 3.1.3.36
   H2O + 1-phosphatidyl-1D-myo-inositol 3,5-bisphosphate (1-16:1, 2-18:1) -> phosphate + 1-phosphatidyl-1D-myo-inositol 3-phosphate (1-16:1, 2-18:1)  (cytoplasm)
   Genes: KQC41046.1 or KQC41448.1
   Note: Reaction included by getModelFromHomology

180. PI 3-P phosphatase (1-16:1, 2-18:1), cytoplasm, EC 3.1.3.-, 3.1.3.36, 3.1.3.64
   H2O + 1-phosphatidyl-1D-myo-inositol 3-phosphate (1-16:1, 2-18:1) -> phosphate + 1-phosphatidyl-1D-myo-inositol (1-16:1, 2-18:1)  (cytoplasm)
   Genes: KQC41046.1 or KQC41448.1 or KQC42874.1
   Note: Reaction included by getModelFromHomology

181. PI 3,5-P2 phosphatase (1-18:0, 2-18:1), cytoplasm, EC 3.1.3.-, 3.1.3.36
   H2O + 1-phosphatidyl-1D-myo-inositol 3,5-bisphosphate (1-18:0, 2-18:1) -> phosphate + 1-phosphatidyl-1D-myo-inositol 3-phosphate (1-18:0, 2-18:1)  (cytoplasm)
   Genes: KQC41046.1 or KQC41448.1
   Note: Reaction included by getModelFromHomology

182. PI 3-P phosphatase (1-18:0, 2-18:1), cytoplasm, EC 3.1.3.-, 3.1.3.36, 3.1.3.64
   H2O + 1-phosphatidyl-1D-myo-inositol 3-phosphate (1-18:0, 2-18:1) -> phosphate + 1-phosphatidyl-1D-myo-inositol (1-18:0, 2-18:1)  (cytoplasm)
   Genes: KQC41046.1 or KQC41448.1 or KQC42874.1
   Note: Reaction included by getModelFromHomology

183. PI 3,5-P2 phosphatase (1-18:1, 2-18:1), cytoplasm, EC 3.1.3.-, 3.1.3.36
   H2O + 1-phosphatidyl-1D-myo-inositol 3,5-bisphosphate (1-18:1, 2-18:1) -> phosphate + 1-phosphatidyl-1D-myo-inositol 3-phosphate (1-18:1, 2-18:1)  (cytoplasm)
   Genes: KQC41046.1 or KQC41448.1
   Note: Reaction included by getModelFromHomology

184. PI 3-P phosphatase (1-18:1, 2-18:1), cytoplasm, EC 3.1.3.-, 3.1.3.36, 3.1.3.64
   H2O + 1-phosphatidyl-1D-myo-inositol 3-phosphate (1-18:1, 2-18:1) -> phosphate + 1-phosphatidyl-1D-myo-inositol (1-18:1, 2-18:1)  (cytoplasm)
   Genes: KQC41046.1 or KQC41448.1 or KQC42874.1
   Note: Reaction included by getModelFromHomology

185. PI 4,5-P2 phosphatase (1-16:0, 2-16:1), cytoplasm, EC 3.1.3.-, 3.1.3.36
   H2O + 1-phosphatidyl-1D-myo-inositol 4,5-bisphosphate (1-16:0, 2-16:1) -> phosphate + 1-phosphatidyl-1D-myo-inositol 4-phosphate (1-16:0, 2-16:1)  (cytoplasm)
   Genes: KQC41046.1 or KQC41448.1 or KQC43210.1
   Note: Reaction included by getModelFromHomology

186. PI 4-P phosphatase (1-16:0, 2-16:1), cytoplasm, EC 3.1.3.-, 3.1.3.36
   H2O + 1-phosphatidyl-1D-myo-inositol 4-phosphate (1-16:0, 2-16:1) -> phosphate + 1-phosphatidyl-1D-myo-inositol (1-16:0, 2-16:1)  (cytoplasm)
   Genes: KQC41046.1 or KQC41448.1
   Note: Reaction included by getModelFromHomology

187. PI 4,5-P2 phosphatase (1-16:1, 2-16:1), cytoplasm, EC 3.1.3.-, 3.1.3.36
   H2O + 1-phosphatidyl-1D-myo-inositol 4,5-bisphosphate (1-16:1, 2-16:1) -> phosphate + 1-phosphatidyl-1D-myo-inositol 4-phosphate (1-16:1, 2-16:1)  (cytoplasm)
   Genes: KQC41046.1 or KQC41448.1 or KQC43210.1
   Note: Reaction included by getModelFromHomology

188. PI 4-P phosphatase (1-16:1, 2-16:1), cytoplasm, EC 3.1.3.-, 3.1.3.36
   H2O + 1-phosphatidyl-1D-myo-inositol 4-phosphate (1-16:1, 2-16:1) -> phosphate + 1-phosphatidyl-1D-myo-inositol (1-16:1, 2-16:1)  (cytoplasm)
   Genes: KQC41046.1 or KQC41448.1
   Note: Reaction included by getModelFromHomology

189. PI 4,5-P2 phosphatase (1-18:0, 2-16:1), cytoplasm, EC 3.1.3.-, 3.1.3.36
   H2O + 1-phosphatidyl-1D-myo-inositol 4,5-bisphosphate (1-18:0, 2-16:1) -> phosphate + 1-phosphatidyl-1D-myo-inositol 4-phosphate (1-18:0, 2-16:1)  (cytoplasm)
   Genes: KQC41046.1 or KQC41448.1 or KQC43210.1
   Note: Reaction included by getModelFromHomology

190. PI 4-P phosphatase (1-18:0, 2-16:1), cytoplasm, EC 3.1.3.-, 3.1.3.36
   H2O + 1-phosphatidyl-1D-myo-inositol 4-phosphate (1-18:0, 2-16:1) -> phosphate + 1-phosphatidyl-1D-myo-inositol (1-18:0, 2-16:1)  (cytoplasm)
   Genes: KQC41046.1 or KQC41448.1
   Note: Reaction included by getModelFromHomology

191. PI 4,5-P2 phosphatase (1-18:1, 2-16:1), cytoplasm, EC 3.1.3.-, 3.1.3.36
   H2O + 1-phosphatidyl-1D-myo-inositol 4,5-bisphosphate (1-18:1, 2-16:1) -> phosphate + 1-phosphatidyl-1D-myo-inositol 4-phosphate (1-18:1, 2-16:1)  (cytoplasm)
   Genes: KQC41046.1 or KQC41448.1 or KQC43210.1
   Note: Reaction included by getModelFromHomology

192. PI 4-P phosphatase (1-18:1, 2-16:1), cytoplasm, EC 3.1.3.-, 3.1.3.36
   H2O + 1-phosphatidyl-1D-myo-inositol 4-phosphate (1-18:1, 2-16:1) -> phosphate + 1-phosphatidyl-1D-myo-inositol (1-18:1, 2-16:1)  (cytoplasm)
   Genes: KQC41046.1 or KQC41448.1
   Note: Reaction included by getModelFromHomology

193. PI 4,5-P2 phosphatase (1-16:0, 2-18:1), cytoplasm, EC 3.1.3.-, 3.1.3.36
   H2O + 1-phosphatidyl-1D-myo-inositol 4,5-bisphosphate (1-16:0, 2-18:1) -> phosphate + 1-phosphatidyl-1D-myo-inositol 4-phosphate (1-16:0, 2-18:1)  (cytoplasm)
   Genes: KQC41046.1 or KQC41448.1 or KQC43210.1
   Note: Reaction included by getModelFromHomology

194. PI 4-P phosphatase (1-16:0, 2-18:1), cytoplasm, EC 3.1.3.-, 3.1.3.36
   H2O + 1-phosphatidyl-1D-myo-inositol 4-phosphate (1-16:0, 2-18:1) -> phosphate + 1-phosphatidyl-1D-myo-inositol (1-16:0, 2-18:1)  (cytoplasm)
   Genes: KQC41046.1 or KQC41448.1
   Note: Reaction included by getModelFromHomology

195. PI 4,5-P2 phosphatase (1-16:1, 2-18:1), cytoplasm, EC 3.1.3.-, 3.1.3.36
   H2O + 1-phosphatidyl-1D-myo-inositol 4,5-bisphosphate (1-16:1, 2-18:1) -> phosphate + 1-phosphatidyl-1D-myo-inositol 4-phosphate (1-16:1, 2-18:1)  (cytoplasm)
   Genes: KQC41046.1 or KQC41448.1 or KQC43210.1
   Note: Reaction included by getModelFromHomology

196. PI 4-P phosphatase (1-16:1, 2-18:1), cytoplasm, EC 3.1.3.-, 3.1.3.36
   H2O + 1-phosphatidyl-1D-myo-inositol 4-phosphate (1-16:1, 2-18:1) -> phosphate + 1-phosphatidyl-1D-myo-inositol (1-16:1, 2-18:1)  (cytoplasm)
   Genes: KQC41046.1 or KQC41448.1
   Note: Reaction included by getModelFromHomology

197. PI 4,5-P2 phosphatase (1-18:0, 2-18:1), cytoplasm, EC 3.1.3.-, 3.1.3.36
   H2O + 1-phosphatidyl-1D-myo-inositol 4,5-bisphosphate (1-18:0, 2-18:1) -> phosphate + 1-phosphatidyl-1D-myo-inositol 4-phosphate (1-18:0, 2-18:1)  (cytoplasm)
   Genes: KQC41046.1 or KQC41448.1 or KQC43210.1
   Note: Reaction included by getModelFromHomology

198. PI 4-P phosphatase (1-18:0, 2-18:1), cytoplasm, EC 3.1.3.-, 3.1.3.36
   H2O + 1-phosphatidyl-1D-myo-inositol 4-phosphate (1-18:0, 2-18:1) -> phosphate + 1-phosphatidyl-1D-myo-inositol (1-18:0, 2-18:1)  (cytoplasm)
   Genes: KQC41046.1 or KQC41448.1
   Note: Reaction included by getModelFromHomology

199. PI 4,5-P2 phosphatase (1-18:1, 2-18:1), cytoplasm, EC 3.1.3.-, 3.1.3.36
   H2O + 1-phosphatidyl-1D-myo-inositol 4,5-bisphosphate (1-18:1, 2-18:1) -> phosphate + 1-phosphatidyl-1D-myo-inositol 4-phosphate (1-18:1, 2-18:1)  (cytoplasm)
   Genes: KQC41046.1 or KQC41448.1 or KQC43210.1
   Note: Reaction included by getModelFromHomology

200. PI 4-P phosphatase (1-18:1, 2-18:1), cytoplasm, EC 3.1.3.-, 3.1.3.36
   H2O + 1-phosphatidyl-1D-myo-inositol 4-phosphate (1-18:1, 2-18:1) -> phosphate + 1-phosphatidyl-1D-myo-inositol (1-18:1, 2-18:1)  (cytoplasm)
   Genes: KQC41046.1 or KQC41448.1
   Note: Reaction included by getModelFromHomology

201. PI 4,5-P2 phosphatase (1-16:0, 2-16:1), ER membrane, EC 3.1.3.36
   H2O + 1-phosphatidyl-1D-myo-inositol 4,5-bisphosphate (1-16:0, 2-16:1) -> phosphate + 1-phosphatidyl-1D-myo-inositol 4-phosphate (1-16:0, 2-16:1)  (endoplasmic reticulum membrane)
   Genes: KQC41197.1
   Note: Reaction included by getModelFromHomology

202. PI 4-P phosphatase (1-16:0, 2-16:1), ER membrane, EC 3.1.3.-
   H2O + 1-phosphatidyl-1D-myo-inositol 4-phosphate (1-16:0, 2-16:1) -> phosphate + 1-phosphatidyl-1D-myo-inositol (1-16:0, 2-16:1)  (endoplasmic reticulum membrane)
   Genes: KQC42816.1
   Note: Reaction included by getModelFromHomology

203. PI 4,5-P2 phosphatase (1-16:1, 2-16:1), ER membrane, EC 3.1.3.36
   H2O + 1-phosphatidyl-1D-myo-inositol 4,5-bisphosphate (1-16:1, 2-16:1) -> phosphate + 1-phosphatidyl-1D-myo-inositol 4-phosphate (1-16:1, 2-16:1)  (endoplasmic reticulum membrane)
   Genes: KQC41197.1
   Note: Reaction included by getModelFromHomology

204. PI 4-P phosphatase (1-16:1, 2-16:1), ER membrane, EC 3.1.3.-
   H2O + 1-phosphatidyl-1D-myo-inositol 4-phosphate (1-16:1, 2-16:1) -> phosphate + 1-phosphatidyl-1D-myo-inositol (1-16:1, 2-16:1)  (endoplasmic reticulum membrane)
   Genes: KQC42816.1
   Note: Reaction included by getModelFromHomology

205. PI 4,5-P2 phosphatase (1-18:0, 2-16:1), ER membrane, EC 3.1.3.36
   H2O + 1-phosphatidyl-1D-myo-inositol 4,5-bisphosphate (1-18:0, 2-16:1) -> phosphate + 1-phosphatidyl-1D-myo-inositol 4-phosphate (1-18:0, 2-16:1)  (endoplasmic reticulum membrane)
   Genes: KQC41197.1
   Note: Reaction included by getModelFromHomology

206. PI 4-P phosphatase (1-18:0, 2-16:1), ER membrane, EC 3.1.3.-
   H2O + 1-phosphatidyl-1D-myo-inositol 4-phosphate (1-18:0, 2-16:1) -> phosphate + 1-phosphatidyl-1D-myo-inositol (1-18:0, 2-16:1)  (endoplasmic reticulum membrane)
   Genes: KQC42816.1
   Note: Reaction included by getModelFromHomology

207. PI 4,5-P2 phosphatase (1-18:1, 2-16:1), ER membrane, EC 3.1.3.36
   H2O + 1-phosphatidyl-1D-myo-inositol 4,5-bisphosphate (1-18:1, 2-16:1) -> phosphate + 1-phosphatidyl-1D-myo-inositol 4-phosphate (1-18:1, 2-16:1)  (endoplasmic reticulum membrane)
   Genes: KQC41197.1
   Note: Reaction included by getModelFromHomology

208. PI 4-P phosphatase (1-18:1, 2-16:1), ER membrane, EC 3.1.3.-
   H2O + 1-phosphatidyl-1D-myo-inositol 4-phosphate (1-18:1, 2-16:1) -> phosphate + 1-phosphatidyl-1D-myo-inositol (1-18:1, 2-16:1)  (endoplasmic reticulum membrane)
   Genes: KQC42816.1
   Note: Reaction included by getModelFromHomology

209. PI 4,5-P2 phosphatase (1-16:0, 2-18:1), ER membrane, EC 3.1.3.36
   H2O + 1-phosphatidyl-1D-myo-inositol 4,5-bisphosphate (1-16:0, 2-18:1) -> phosphate + 1-phosphatidyl-1D-myo-inositol 4-phosphate (1-16:0, 2-18:1)  (endoplasmic reticulum membrane)
   Genes: KQC41197.1
   Note: Reaction included by getModelFromHomology

210. PI 4-P phosphatase (1-16:0, 2-18:1), ER membrane, EC 3.1.3.-
   H2O + 1-phosphatidyl-1D-myo-inositol 4-phosphate (1-16:0, 2-18:1) -> phosphate + 1-phosphatidyl-1D-myo-inositol (1-16:0, 2-18:1)  (endoplasmic reticulum membrane)
   Genes: KQC42816.1
   Note: Reaction included by getModelFromHomology

211. PI 4,5-P2 phosphatase (1-16:1, 2-18:1), ER membrane, EC 3.1.3.36
   H2O + 1-phosphatidyl-1D-myo-inositol 4,5-bisphosphate (1-16:1, 2-18:1) -> phosphate + 1-phosphatidyl-1D-myo-inositol 4-phosphate (1-16:1, 2-18:1)  (endoplasmic reticulum membrane)
   Genes: KQC41197.1
   Note: Reaction included by getModelFromHomology

212. PI 4-P phosphatase (1-16:1, 2-18:1), ER membrane, EC 3.1.3.-
   H2O + 1-phosphatidyl-1D-myo-inositol 4-phosphate (1-16:1, 2-18:1) -> phosphate + 1-phosphatidyl-1D-myo-inositol (1-16:1, 2-18:1)  (endoplasmic reticulum membrane)
   Genes: KQC42816.1
   Note: Reaction included by getModelFromHomology

213. PI 4,5-P2 phosphatase (1-18:0, 2-18:1), ER membrane, EC 3.1.3.36
   H2O + 1-phosphatidyl-1D-myo-inositol 4,5-bisphosphate (1-18:0, 2-18:1) -> phosphate + 1-phosphatidyl-1D-myo-inositol 4-phosphate (1-18:0, 2-18:1)  (endoplasmic reticulum membrane)
   Genes: KQC41197.1
   Note: Reaction included by getModelFromHomology

214. PI 4-P phosphatase (1-18:0, 2-18:1), ER membrane, EC 3.1.3.-
   H2O + 1-phosphatidyl-1D-myo-inositol 4-phosphate (1-18:0, 2-18:1) -> phosphate + 1-phosphatidyl-1D-myo-inositol (1-18:0, 2-18:1)  (endoplasmic reticulum membrane)
   Genes: KQC42816.1
   Note: Reaction included by getModelFromHomology

215. PI 4,5-P2 phosphatase (1-18:1, 2-18:1), ER membrane, EC 3.1.3.36
   H2O + 1-phosphatidyl-1D-myo-inositol 4,5-bisphosphate (1-18:1, 2-18:1) -> phosphate + 1-phosphatidyl-1D-myo-inositol 4-phosphate (1-18:1, 2-18:1)  (endoplasmic reticulum membrane)
   Genes: KQC41197.1
   Note: Reaction included by getModelFromHomology

216. PI 4-P phosphatase (1-18:1, 2-18:1), ER membrane, EC 3.1.3.-
   H2O + 1-phosphatidyl-1D-myo-inositol 4-phosphate (1-18:1, 2-18:1) -> phosphate + 1-phosphatidyl-1D-myo-inositol (1-18:1, 2-18:1)  (endoplasmic reticulum membrane)
   Genes: KQC42816.1
   Note: Reaction included by getModelFromHomology

Subsystem: Phosphatidylinositol signaling system